# O-Antigen nucleotide sugar biosynthesis - Streptomyces sp. SM17
KEGG pathway stsm00541
Organism: Streptomyces sp. SM17 (Prokaryotes > Bacteria > Actinomycetota > Streptomyces)
The steps and any description are KEGG's general ones. This genome's genes are matched to them by orthology.
Only part of this genome's gene assignments is listed here.
Class: Metabolism > Glycan biosynthesis and metabolism

Reactions:
N-Acetyl-alpha-D-glucosamine 1-phosphate => UDP-N-acetyl-alpha-D-glucosamine. UTP + N-Acetyl-alpha-D-glucosamine 1-phosphate <=> Diphosphate + UDP-N-acetyl-alpha-D-glucosamine (R00416, EC 2.7.7.23). Catalysed by bifunctional UDP-N-acetylglucosamine pyrophosphorylase / glucosamine-1-phosphate N-acetyltransferase: glmU (B9S66_19430).
